panLactobacillus_crispatus (korem-lab/pymgpipe): Peptide metabolism
Organism: an organism or community that the file does not name
18 reactions.

- L-alanyl-L-aspartate + H2O <-> L-alanine + L-aspartate in the cytosol. Hydrolysis of L-alanyl-L-aspartate, no gene assigned.
- L-alanyl-L-glutamine + H2O <-> L-alanine + L-glutamine in the cytosol. Hydrolysis of L-alanyl-L-glutamine, no gene assigned.
- L-alanyl-L-glutamate + H2O <-> L-alanine + L-glutamate in the cytosol. Hydrolysis of L-alanyl-L-glutamate, no gene assigned.
- L-alanylglycine + H2O <-> L-alanine + Glycine in the cytosol. Hydrolysis of L-alanylglycine, no gene assigned.
- L-alanyl-L-histidine + H2O <-> L-alanine + L-histidine in the cytosol. Hydrolysis of L-alanyl-L-histidine, no gene assigned.
- L-alanyl-L-leucine + H2O <-> L-alanine + L-leucine in the cytosol. Hydrolysis of L-alanyl-L-leucine, no gene assigned.
- L-alanyl-L-threonine + H2O <-> L-alanine + L-threonine in the cytosol. Hydrolysis of L-alanyl-L-threonine, no gene assigned.
- H2O + L-methionyl-L-alanine <-> L-alanine + L-methionine in the cytosol. Hydrolysis of L-methionyl-L-alanine, no gene assigned.
- Glycyl-L-methionine + H2O <-> Glycine + L-methionine in the cytosol. Hydrolysis of Glycyl-L-methionine, no gene assigned.
- Glycyl-L-asparagine + H2O <-> L-asparagine + Glycine in the cytosol. Hydrolysis of Glycyl-L-asparagine, no gene assigned.
- Glycyl-L-aspartate + H2O <-> L-aspartate + Glycine in the cytosol. Hydrolysis of Glycyl-L-aspartate, no gene assigned.
- Glycyl-L-glutamine + H2O <-> L-glutamine + Glycine in the cytosol. Hydrolysis of Glycyl-L-glutamine, no gene assigned.
- Glycyl-L-glutamate + H2O <-> L-glutamate + Glycine in the cytosol. Hydrolysis of Glycyl-L-glutamate, no gene assigned.
- Glycylleucine + H2O <-> Glycine + L-leucine in the cytosol. Hydrolysis of Glycylleucine (EC 3.4.11.2), no gene assigned.
- Glycylphenylalanine + H2O <-> Glycine + L-phenylalanine in the cytosol. Hydrolysis of Glycylphenylalanine (EC 3.4.11.2, 3.4.13), no gene assigned.
- Glycylproline + H2O <-> Glycine + L-proline in the cytosol. Hydrolysis of Prolylglycine (EC 3.4.13.18), no gene assigned.
- Glycyl-L-tyrosine + H2O <-> Glycine + L-tyrosine in the cytosol. Hydrolysis of Glycyl-L-tyrosine, no gene assigned.
- Gly-Cys + H2O -> L-cysteine + Glycine in the cytosol. Gly-Cys aminopeptidase, no gene assigned.